A KEGG organism pathway
Organism: Halomonas sp. XH26 (Prokaryotes > Bacteria > other Gammaproteobacteria > Halomonas)
The steps and any description are KEGG's general ones. This genome's genes are matched to them by orthology.
Only part of this genome's gene assignments is listed here.

Reaction sequence 1 (genes listed for only part of it)
Step 1: alpha-D-Glucose => alpha-D-Glucose 6-phosphate. ATP + alpha-D-Glucose <=> ADP + alpha-D-Glucose 6-phosphate (R01786, EC 2.7.1.2). Catalysed by glucokinase: glk (J4377_06855).
Step 2: alpha-D-Glucose 6-phosphate <=> D-Fructose 6-phosphate (R13199, EC 5.3.1.9). Catalysed by glucose-6-phosphate isomerase: pgi (J4377_06665), pgi (J4377_11265), pgi (J4377_11620).
Step 3: D-Fructose 6-phosphate => D-Fructose 1,6-bisphosphate. Reaction R00756 or R05805.
Step 4: D-Fructose 1,6-bisphosphate <=> Glycerone phosphate + D-Glyceraldehyde 3-phosphate. Reaction R01068.
Step 5: Glycerone phosphate <=> D-Glyceraldehyde 3-phosphate. D-Glyceraldehyde 3-phosphate <=> Glycerone phosphate (R01015, EC 5.3.1.1). Catalysed by triosephosphate isomerase (TIM): J4377_01790.
Step 6: D-Glyceraldehyde 3-phosphate <=> 3-Phospho-D-glyceroyl phosphate. D-Glyceraldehyde 3-phosphate + Orthophosphate + NAD+ <=> 3-Phospho-D-glyceroyl phosphate + NADH + H+ (R01061, EC 1.2.1.12). Catalysed by glyceraldehyde 3-phosphate dehydrogenase (phosphorylating): gap (J4377_06700).
Step 7: 3-Phospho-D-glyceroyl phosphate <=> 3-Phospho-D-glycerate. ATP + 3-Phospho-D-glycerate <=> ADP + 3-Phospho-D-glyceroyl phosphate (R01512, EC 2.7.2.3). Catalysed by phosphoglycerate kinase: J4377_00250.
Step 8: 3-Phospho-D-glycerate <=> 2-Phospho-D-glycerate. Reaction R01518.
Step 9: 2-Phospho-D-glycerate <=> Phosphoenolpyruvate. 2-Phospho-D-glycerate <=> Phosphoenolpyruvate + H2O (R00658, EC 4.2.1.11). Catalysed by enolase 1/2/3: eno (J4377_03655).
Step 10: Phosphoenolpyruvate => Pyruvate. ATP + Pyruvate <=> ADP + Phosphoenolpyruvate (R00200, EC 2.7.1.40). Catalysed by pyruvate kinase: pyk (J4377_06695), pyk (J4377_14420).

Reaction sequence 2
Step 1: D-Fructose 6-phosphate + D-Glyceraldehyde 3-phosphate <=> D-Erythrose 4-phosphate + D-Xylulose 5-phosphate (R01067, EC 2.2.1.1). Catalysed by transketolase: tkt (J4377_00270).
Step 2: D-Erythrose 4-phosphate + D-Fructose 6-phosphate <=> Sedoheptulose 7-phosphate + D-Glyceraldehyde 3-phosphate. Sedoheptulose 7-phosphate + D-Glyceraldehyde 3-phosphate <=> D-Erythrose 4-phosphate + D-Fructose 6-phosphate (R08575, EC 2.2.1.2). Catalysed by transaldolase: tal (J4377_06145).
Step 3: Sedoheptulose 7-phosphate + D-Glyceraldehyde 3-phosphate <=> D-Ribose 5-phosphate + D-Xylulose 5-phosphate (R01641, EC 2.2.1.1). Catalysed by transketolase: tkt.
Step 4: D-Xylulose 5-phosphate <=> D-Ribulose 5-phosphate. D-Ribulose 5-phosphate <=> D-Xylulose 5-phosphate (R01529, EC 5.1.3.1). Catalysed by ribulose-phosphate 3-epimerase: rpe (J4377_05865).
Step 5: D-Ribulose 5-phosphate <=> D-Ribose 5-phosphate. D-Ribose 5-phosphate <=> D-Ribulose 5-phosphate (R01056, EC 5.3.1.6). Catalysed by ribose 5-phosphate isomerase A: rpiA (J4377_00095).

Reaction sequence 3
Step 1: 3-Phospho-D-glycerate => 3-Phosphonooxypyruvate. 3-Phospho-D-glycerate + NAD+ <=> 3-Phosphonooxypyruvate + NADH + H+ (R01513, EC 1.1.1.95). Catalysed by D-3-phosphoglycerate dehydrogenase / 2-oxoglutarate reductase: serA (J4377_17725).
Step 2: 3-Phosphonooxypyruvate => O-Phospho-L-serine. O-Phospho-L-serine + 2-Oxoglutarate <=> 3-Phosphonooxypyruvate + L-Glutamate (R04173, EC 2.6.1.52). Catalysed by phosphoserine aminotransferase: serC (J4377_09475).
Step 3: O-Phospho-L-serine => L-Serine. O-Phospho-L-serine + H2O <=> L-Serine + Orthophosphate (R00582, EC 3.1.3.3). Catalysed by phosphoserine phosphatase: serB (J4377_11245).

Reaction sequence 4 (genes listed for only part of it)
Step 1: Oxaloacetate + Acetyl-CoA <=> Citrate. Citrate + CoA <=> Acetyl-CoA + H2O + Oxaloacetate (R00351, EC 2.3.3.1, 2.3.3.5). Catalysed by citrate synthase: gltA (J4377_05060); 2-methylcitrate synthase: prpC (J4377_05960).
Step 2: Citrate => Isocitrate. Citrate <=> cis-Aconitate + H2O (R01325, EC 4.2.1.3). Catalysed by aconitate hydratase 2 / 2-methylisocitrate dehydratase: acnB (J4377_08075); aconitate hydratase A / 2-methylisocitrate dehydratase: acnA (J4377_15520). Then: Isocitrate <=> cis-Aconitate + H2O (R01900, EC 4.2.1.3). Catalysed by aconitate hydratase 2 / 2-methylisocitrate dehydratase: acnB; aconitate hydratase A / 2-methylisocitrate dehydratase: acnA. Alternatively: Citrate <=> Isocitrate (R01324, EC 4.2.1.3). Catalysed by aconitate hydratase 2 / 2-methylisocitrate dehydratase: acnB; aconitate hydratase A / 2-methylisocitrate dehydratase: acnA.
Step 3: Isocitrate => 2-Oxoglutarate. Reaction R01899 then R00268 or R00267 or R00709.

Reaction sequence 5 (genes listed for only part of it)
Step 1: beta-D-Glucose 6-phosphate => D-Glucono-1,5-lactone 6-phosphate. beta-D-Glucose 6-phosphate + NADP+ <=> D-Glucono-1,5-lactone 6-phosphate + NADPH + H+ (R02736, EC 1.1.1.363, 1.1.1.49). Catalysed by glucose-6-phosphate 1-dehydrogenase: zwf (J4377_06825).
Step 2: D-Glucono-1,5-lactone 6-phosphate => 6-Phospho-D-gluconate. D-Glucono-1,5-lactone 6-phosphate + H2O <=> 6-Phospho-D-gluconate (R02035, EC 3.1.1.31). Catalysed by 6-phosphogluconolactonase: pgl (J4377_06830).
Step 3: 6-Phospho-D-gluconate => 2-Dehydro-3-deoxy-6-phospho-D-gluconate. Reaction R02036.
Step 4: 2-Dehydro-3-deoxy-6-phospho-D-gluconate <=> D-Glyceraldehyde 3-phosphate + Pyruvate. Reaction R05605.

Reaction sequence 6
Step 1: Acetyl-CoA <=> Acetyl phosphate. Acetyl-CoA + Orthophosphate <=> CoA + Acetyl phosphate (R00230, EC 2.3.1.8). Catalysed by phosphate acetyltransferase: pta (J4377_04605).
Step 2: Acetyl phosphate <=> Acetate. ATP + Acetate <=> ADP + Acetyl phosphate (R00315, EC 2.7.2.1). Catalysed by acetate kinase: J4377_04610.

Reaction sequence 7 (genes listed for only part of it)
Step 1: Glycine + Lipoylprotein <=> [Protein]-S8-aminomethyldihydrolipoyllysine + CO2 (R03425, EC 1.4.4.2). Catalysed by glycine cleavage system P protein (glycine dehydrogenase): gcvP (J4377_09350).
Step 2: [Protein]-S8-aminomethyldihydrolipoyllysine + Tetrahydrofolate <=> Dihydrolipoylprotein + 5,10-Methylenetetrahydrofolate + Ammonia (R04125, EC 2.1.2.10). Catalysed by glycine cleavage system T protein (aminomethyltransferase): gcvT (J4377_09335).
Step 3: Dihydrolipoylprotein => Lipoylprotein. Reaction R03815.
Step 4: From the substrate of step 2: Glycine + Tetrahydrofolate => Ammonia + 5,10-Methylenetetrahydrofolate. Glycine + Tetrahydrofolate + NAD+ <=> 5,10-Methylenetetrahydrofolate + Ammonia + CO2 + NADH + H+ (R01221, EC 1.4.1.27). Catalysed by glycine cleavage system P protein (glycine dehydrogenase): gcvP; glycine cleavage system T protein (aminomethyltransferase): gcvT; glycine cleavage system H protein: gcvH (J4377_09345).

Reaction sequence 8 (genes listed for only part of it)
Step 1: Phosphoenolpyruvate => Oxaloacetate. Orthophosphate + Oxaloacetate <=> H2O + Phosphoenolpyruvate + CO2 (R00345, EC 4.1.1.31). Catalysed by phosphoenolpyruvate carboxylase: ppc (J4377_10350).
Step 2: Oxaloacetate <=> L-Aspartate. Reaction R00355.
Step 3: L-Aspartate <=> Oxaloacetate. Reaction R00355.
Step 4: Oxaloacetate => Phosphoenolpyruvate. ATP + Oxaloacetate <=> ADP + Phosphoenolpyruvate + CO2 (R00341, EC 4.1.1.49). Catalysed by phosphoenolpyruvate carboxykinase (ATP): J4377_11930.

Further reactions
  Acetyl-CoA => Malonyl-CoA. ATP + Acetyl-CoA + HCO3- <=> ADP + Orthophosphate + Malonyl-CoA (R00742, EC 6.4.1.2). Catalysed by acetyl-CoA carboxylase, biotin carboxylase subunit: accC (J4377_09620); acetyl-CoA carboxylase carboxyl transferase subunit alpha: J4377_02825.
  3-Hydroxypropionyl-CoA => Propenoyl-CoA. 3-Hydroxypropionyl-CoA <=> Propenoyl-CoA + H2O (R03045, EC 4.2.1.17). Catalysed by 3-hydroxyacyl-CoA dehydrogenase / enoyl-CoA hydratase / 3-hydroxybutyryl-CoA epimerase / enoyl-CoA isomerase: fadB (J4377_06365).
  Succinate <=> Fumarate. Quinone + Succinate <=> Hydroquinone + Fumarate (R02164, EC 1.3.5.1). Catalysed by succinate dehydrogenase cytochrome b subunit: sdhC (J4377_05065); succinate dehydrogenase membrane anchor subunit: sdhD (J4377_05070).
  Crotonoyl-CoA <=> (S)-3-Hydroxybutanoyl-CoA. (S)-3-Hydroxybutanoyl-CoA <=> Crotonoyl-CoA + H2O (R03026, EC 4.2.1.17). Catalysed by 3-hydroxyacyl-CoA dehydrogenase / enoyl-CoA hydratase / 3-hydroxybutyryl-CoA epimerase / enoyl-CoA isomerase: fadB.
  (S)-3-Hydroxybutanoyl-CoA <=> Acetoacetyl-CoA. (S)-3-Hydroxybutanoyl-CoA + NAD+ <=> Acetoacetyl-CoA + NADH + H+ (R01975, EC 1.1.1.35). Catalysed by 3-hydroxyacyl-CoA dehydrogenase / enoyl-CoA hydratase / 3-hydroxybutyryl-CoA epimerase / enoyl-CoA isomerase: fadB.
  Pyruvate => Phosphoenolpyruvate. ATP + Pyruvate + H2O <=> AMP + Phosphoenolpyruvate + Orthophosphate (R00199, EC 2.7.9.2). Catalysed by pyruvate, water dikinase: ppsA (J4377_08060).
  Succinate <=> Succinyl-CoA. ATP + Succinate + CoA <=> ADP + Orthophosphate + Succinyl-CoA (R00405, EC 6.2.1.5). Catalysed by succinyl-CoA synthetase alpha subunit: sucD (J4377_05105); succinyl-CoA synthetase beta subunit: sucC (J4377_05100).
  Acetoacetyl-CoA <=> (R)-3-Hydroxybutanoyl-CoA. (R)-3-Hydroxybutanoyl-CoA + NADP+ <=> Acetoacetyl-CoA + NADPH + H+ (R01977, EC 1.1.1.36). Catalysed by acetoacetyl-CoA reductase: phbB (J4377_02400).
  beta-D-Glucose 6-phosphate => D-Glucono-1,5-lactone 6-phosphate. beta-D-Glucose 6-phosphate + NAD+ <=> D-Glucono-1,5-lactone 6-phosphate + NADH + H+ (R10907, EC 1.1.1.363). Catalysed by glucose-6-phosphate 1-dehydrogenase: zwf.
  10-Formyltetrahydrofolate => 5,10-Methenyltetrahydrofolate. 5,10-Methenyltetrahydrofolate + H2O <=> 10-Formyltetrahydrofolate + H+ (R01655, EC 3.5.4.9). Catalysed by methylenetetrahydrofolate dehydrogenase (NADP+) / methenyltetrahydrofolate cyclohydrolase: folD (J4377_09260).
  5,10-Methenyltetrahydrofolate => 5,10-Methylenetetrahydrofolate. 5,10-Methylenetetrahydrofolate + NADP+ <=> 5,10-Methenyltetrahydrofolate + NADPH (R01220, EC 1.5.1.5). Catalysed by methylenetetrahydrofolate dehydrogenase (NADP+) / methenyltetrahydrofolate cyclohydrolase: folD.
  5,10-Methylenetetrahydrofolate => 5-Methyltetrahydrofolate. 5-Methyltetrahydrofolate + NAD+ <=> 5,10-Methylenetetrahydrofolate + NADH + H+ (R07168, EC 1.5.1.54). Catalysed by methylenetetrahydrofolate reductase (NADH): metF (J4377_00290).
  (S)-Malate <=> Pyruvate + CO2. (S)-Malate + NADP+ <=> Pyruvate + CO2 + NADPH + H+ (R00216, EC 1.1.1.40). Catalysed by malate dehydrogenase (oxaloacetate-decarboxylating)(NADP+): J4377_14830.
  L-Serine => O-Acetyl-L-serine. L-Serine + Acetyl-CoA <=> O-Acetyl-L-serine + CoA (R00586, EC 2.3.1.30). Catalysed by serine O-acetyltransferase: cysE (J4377_03310).
  2-Methylcitrate => 2-Methyl-trans-aconitate. 2-Methylcitrate <=> 2-Methyl-trans-aconitate + H2O (R11263, EC 4.2.1.117). Catalysed by 2-methylcitrate dehydratase (2-methyl-trans-aconitate forming): acnD (J4377_05965).
  2-Methyl-trans-aconitate <=> (Z)-But-2-ene-1,2,3-tricarboxylate (R11264, EC 5.3.3.-). Catalysed by 2-methylaconitate isomerase: prpF (J4377_05970).
  (Z)-But-2-ene-1,2,3-tricarboxylate <=> (2S,3R)-3-Hydroxybutane-1,2,3-tricarboxylate. (2S,3R)-3-Hydroxybutane-1,2,3-tricarboxylate <=> (Z)-But-2-ene-1,2,3-tricarboxylate + H2O (R04425, EC 4.2.1.99). Catalysed by aconitate hydratase 2 / 2-methylisocitrate dehydratase: acnB; aconitate hydratase A / 2-methylisocitrate dehydratase: acnA.
  Pyruvate => Acetyl-CoA. Pyruvate + CoA + NAD+ <=> Acetyl-CoA + CO2 + NADH + H+ (R00209, EC 1.2.1.104). Catalysed by pyruvate dehydrogenase E1 component: aceE (J4377_06630), aceE (J4377_14685); pyruvate dehydrogenase E2 component (dihydrolipoyllysine-residue acetyltransferase): aceF (J4377_06625).
  2-Oxoglutarate => Succinyl-CoA. 2-Oxoglutarate + CoA + NAD+ <=> Succinyl-CoA + CO2 + NADH + H+ (R08549, EC 1.2.1.105). Catalysed by 2-oxoglutarate dehydrogenase E2 component (dihydrolipoamide succinyltransferase): odhB (J4377_05090).
  alpha-D-Glucose 6-phosphate <=> beta-D-Fructose 6-phosphate (R02740, EC 5.3.1.9). Catalysed by glucose-6-phosphate isomerase: pgi.
  L-Serine => Ammonia + Pyruvate. L-Serine <=> Pyruvate + Ammonia (R00220, EC 4.3.1.19). Catalysed by threonine dehydratase: ilvA (J4377_00100).
  Formaldehyde => Formate. S-Formylglutathione + H2O <=> Formate + Glutathione (R00527, EC 3.1.2.12). Catalysed by S-formylglutathione hydrolase: fghA (J4377_13865).
  Formaldehyde => Formate. Formaldehyde + NAD+ + H2O <=> Formate + NADH + H+ (R00604, EC 1.2.1.46). Catalysed by glutathione-independent formaldehyde dehydrogenase: fdhA (J4377_02110).

Other genes on the map
  prpB (J4377_05955): methylisocitrate lyase [K03417; EC 4.1.3.30]

This pathway is Carbon metabolism - Halomonas sp. XH26.
KEGG pathway haxh01200
Class: Pathway map

Carbon metabolism is the most basic aspect of life. This map presents an overall view of central carbon metabolism, where the number of carbons is shown for each compound denoted by a circle, excluding a cofactor (CoA, CoM, THF, or THMPT) that is replaced by an asterisk. The map contains carbon utilization pathways of glycolysis (map00010), pentose phosphate pathway (map00030), and citrate cycle (map00020), and six known carbon fixation pathways (map00710 and map00720) as well as some pathways of methane metabolism (map00680). The six carbon fixation pathways are: (1) reductive pentose phosphate cycle (Calvin cycle) in plants and cyanobacteria that perform oxygenic photosynthesis, (2) reductive citrate cycle in photosynthetic green sulfur bacteria and some chemolithoautotrophs, (3) 3-hydroxypropionate bi-cycle in photosynthetic green nonsulfur bacteria, two variants of 4-hydroxybutyrate pathways in Crenarchaeota called (4) hydroxypropionate-hydroxybutyrate cycle and (5) dicarboxylate-hydroxybutyrate cycle, and (6) reductive acetyl-CoA pathway in methanogenic bacteria.

Modules complete in this genome
  Serine biosynthesis, glycerate-3P => serine (M00020)
  Citrate cycle, first carbon oxidation, oxaloacetate => 2-oxoglutarate (M00010)
  Citrate cycle, second carbon oxidation, 2-oxoglutarate => oxaloacetate (M00011)
  Glyoxylate cycle (M00012)
  Glycolysis, core module involving three-carbon compounds (M00002)
  Glycolysis (Embden-Meyerhof pathway), glucose => pyruvate (M00001)
  Pentose phosphate pathway, non-oxidative phase, fructose-6P => ribose-5P (M00007)
  Entner-Doudoroff pathway, glucose-6P => glyceraldehyde-3P + pyruvate (M00008)
  Phosphate acetyltransferase-acetate kinase pathway, acetyl-CoA => acetate (M00579)
  Methylcitrate cycle (M00982)
